Fatty acid biosynthesis in Natranaerobius thermophilus (strain ATCC BAA-1301 / DSM 18059 / JW/NM-WN-LF)
Subsystem of Path2Models BMID000000140598, a genome-scale metabolic model of Natranaerobius thermophilus (strain ATCC BAA-1301 / DSM 18059 / JW/NM-WN-LF). It holds 43 reactions and 13 genes.
The model assigns no subsystems; reactions are grouped by the KEGG pathway of their KEGG reaction, so a group may be only a fragment of its pathway. Arrows are two-way because the pipeline did not curate directions.

1. Hexadecanoyl-[acyl-carrier protein]:malonyl-CoA C-acyltransferase(decarboxylating, oxoacyl- and enoyl-reducing), EC 1.3.1.9, 2.3.1.86
   H(+) + NADH(2-) + trans-Hexadec-2-enoyl-[acp] ⇌ NAD(+) + palmitoyl-[acyl-carrier protein]  (intracellular)
   Genes: Nther_1358

2. R07762, EC 2.3.1.179, 2.3.1.199, 2.3.1.41
   CO(2) + 3-Oxostearoyl-[acp] + holo-[acyl-carrier protein] ⇌ carboxyacetyl-[acyl-carrier protein] + palmitoyl-[acyl-carrier protein]  (intracellular)
   Genes: Nther_1362

3. Hexadecanoyl-[acyl-carrier protein:malonyl-CoA C-acyltransferase(decarboxylating, oxoacyl- and enoyl-reducing and thioester-hydrolysing), EC 1.3.1.10, 2.3.1.85
   H(+) + trans-Hexadec-2-enoyl-[acp] + NADPH ⇌ NADP(+) + palmitoyl-[acyl-carrier protein]  (intracellular)
   Genes: Nther_1358

4. R07763, EC 1.1.1.100
   H(+) + 3-Oxostearoyl-[acp] + NADPH ⇌ 3-Hydroxyoctadecanoyl-[acp] + NADP(+)  (intracellular)
   Genes: Nther_1360 or Nther_2598 or Nther_2742

5. R07764, EC 4.2.1.134
   H2O + (2E)-Octadecenoyl-[acp] ⇌ 3-Hydroxyoctadecanoyl-[acp]  (intracellular)
   Genes: Nther_2332

6. (3R)-3-Hydroxypalmitoyl-[acyl-carrier-protein]:NADP+ oxidoreductase, EC 1.1.1.100, 2.3.1.85, 2.3.1.86
   H(+) + 3-oxopalmitoyl-[acyl-carrier protein] + NADPH ⇌ (3R)-3-Hydroxypalmitoyl-[acyl-carrier protein] + NADP(+)  (intracellular)
   Genes: Nther_1360 or Nther_2598 or Nther_2742

7. (3R)-3-Hydroxypalmitoyl-[acyl-carrier-protein] hydro-lyase, EC 2.3.1.85, 2.3.1.86, 4.2.1.59, 4.2.1.61
   H2O + trans-Hexadec-2-enoyl-[acp] ⇌ (3R)-3-Hydroxypalmitoyl-[acyl-carrier protein]  (intracellular)
   Genes: Nther_2332

8. (3R)-3-Hydroxytetradecanoyl-[acyl-carrier-protein]:NADP+ oxidoreductase, EC 1.1.1.100, 2.3.1.85, 2.3.1.86
   H(+) + 3-Oxotetradecanoyl-[acp] + NADPH ⇌ (3R)-3-Hydroxytetradecanoyl-[acyl-carrier protein] + NADP(+)  (intracellular)
   Genes: Nther_1360 or Nther_2598 or Nther_2742

9. (3R)-3-Hydroxypalmitoyl-[acyl-carrier-protein] hydro-lyase, EC 2.3.1.85, 2.3.1.86, 4.2.1.59, 4.2.1.61
   H2O + trans-Tetradec-2-enoyl-[acp] ⇌ (3R)-3-Hydroxytetradecanoyl-[acyl-carrier protein]  (intracellular)
   Genes: Nther_2332

10. (3R)-3-Hydroxydodecanoyl-[acyl-carrier-protein]:NADP+ oxidoreductase, EC 1.1.1.100, 2.3.1.85, 2.3.1.86
   H(+) + 3-Oxododecanoyl-[acp] + NADPH ⇌ (R)-3-Hydroxydodecanoyl-[acp] + NADP(+)  (intracellular)
   Genes: Nther_1360 or Nther_2598 or Nther_2742

11. (3R)-3-Hydroxybutanoyl-[acyl-carrier-protein] hydro-lyase, EC 2.3.1.85, 2.3.1.86, 4.2.1.58, 4.2.1.59, 4.2.1.60, 4.2.1.61
   H2O + trans-Dodec-2-enoyl-[acp] ⇌ (R)-3-Hydroxydodecanoyl-[acp]  (intracellular)
   Genes: Nther_2332

12. (3R)-3-Hydroxydecanoyl-[acyl-carrier-protein]:NADP+ oxidoreductase, EC 1.1.1.100, 2.3.1.85, 2.3.1.86
   H(+) + 3-Oxodecanoyl-[acp] + NADPH ⇌ (3R)-3-Hydroxydecanoyl-[acyl-carrier protein] + NADP(+)  (intracellular)
   Genes: Nther_1360 or Nther_2598 or Nther_2742

13. (3R)-3-Hydroxybutanoyl-[acyl-carrier-protein] hydro-lyase, EC 2.3.1.85, 2.3.1.86, 4.2.1.58, 4.2.1.59, 4.2.1.60, 4.2.1.61
   H2O + trans-Dec-2-enoyl-[acp] ⇌ (3R)-3-Hydroxydecanoyl-[acyl-carrier protein]  (intracellular)
   Genes: Nther_2332

14. (3R)-3-Hydroxyoctanoyl-[acyl-carrier-protein]:NADP+ oxidoreductase, EC 1.1.1.100, 2.3.1.85, 2.3.1.86
   H(+) + 3-Oxooctanoyl-[acp] + NADPH ⇌ (3R)-3-Hydroxyoctanoyl-[acyl-carrier protein] + NADP(+)  (intracellular)
   Genes: Nther_1360 or Nther_2598 or Nther_2742

15. (3R)-3-Hydroxybutanoyl-[acyl-carrier-protein] hydro-lyase, EC 2.3.1.85, 2.3.1.86, 4.2.1.58, 4.2.1.59, 4.2.1.61
   H2O + trans-Oct-2-enoyl-[acp] ⇌ (3R)-3-Hydroxyoctanoyl-[acyl-carrier protein]  (intracellular)
   Genes: Nther_2332

16. (3R)-3-Hydroxyhexanoyl-[acyl-carrier-protein]:NADP+ oxidoreductase, EC 1.1.1.100, 2.3.1.85, 2.3.1.86
   H(+) + 3-Oxohexanoyl-[acp] + NADPH ⇌ (R)-3-Hydroxyhexanoyl-[acp] + NADP(+)  (intracellular)
   Genes: Nther_1360 or Nther_2598 or Nther_2742

17. (3R)-3-Hydroxybutanoyl-[acyl-carrier-protein] hydro-lyase, EC 2.3.1.85, 2.3.1.86, 4.2.1.58, 4.2.1.59
   H2O + trans-Hex-2-enoyl-[acp] ⇌ (R)-3-Hydroxyhexanoyl-[acp]  (intracellular)
   Genes: Nther_2332

18. (3R)-3-Hydroxybutanoyl-[acyl-carrier protein]:NADP+ oxidoreductase, EC 1.1.1.100, 2.3.1.85, 2.3.1.86
   H(+) + acetoacetyl-[acyl-carrier protein] + NADPH ⇌ NADP(+) + (3R)-3-Hydroxybutanoyl-[acyl-carrier protein]  (intracellular)
   Genes: Nther_1360 or Nther_2598 or Nther_2742

19. (3R)-3-Hydroxybutanoyl-[acyl-carrier-protein] hydro-lyase, EC 4.2.1.58, 4.2.1.59
   H2O + But-2-enoyl-[acyl-carrier protein] ⇌ (3R)-3-Hydroxybutanoyl-[acyl-carrier protein]  (intracellular)
   Genes: Nther_2332

20. Tetradecanoyl-[acyl-carrier protein]:malonyl-CoA C-acyltransferase(decarboxylating, oxoacyl- and enoyl-reducing and thioester-hydrolysing), EC 1.3.1.10, 2.3.1.85
   H(+) + trans-Tetradec-2-enoyl-[acp] + NADPH ⇌ NADP(+) + myristoyl-[acyl-carrier protein]  (intracellular)
   Genes: Nther_1358

21. Tetradecanoyl-[acyl-carrier protein]:malonyl-CoA C-acyltransferase(decarboxylating, oxoacyl- and enoyl-reducing), EC 1.3.1.9, 2.3.1.86
   H(+) + NADH(2-) + trans-Tetradec-2-enoyl-[acp] ⇌ myristoyl-[acyl-carrier protein] + NAD(+)  (intracellular)
   Genes: Nther_1358

22. Tetradecanoyl-[acyl-carrier protein]:malonyl-[acyl-carrier-protein] C-acyltransferase (decarboxylating), EC 2.3.1.179, 2.3.1.180, 2.3.1.41, 2.3.1.85, 2.3.1.86
   CO(2) + 3-oxopalmitoyl-[acyl-carrier protein] + holo-[acyl-carrier protein] ⇌ carboxyacetyl-[acyl-carrier protein] + myristoyl-[acyl-carrier protein]  (intracellular)
   Genes: Nther_1362

23. Acyl-[acyl-carrier-protein]:malonyl-[acyl-carrier-protein] C-acyltransferase (decarboxylating), EC 2.3.1.179, 2.3.1.180, 2.3.1.41, 2.3.1.85, 2.3.1.86
   acetyl-[acyl-carrier protein] + carboxyacetyl-[acyl-carrier protein] ⇌ acetoacetyl-[acyl-carrier protein] + CO(2) + holo-[acyl-carrier protein]  (intracellular)
   Genes: Nther_1357 or Nther_2731 or Nther_2744 or Nther_1362

24. acetyl-CoA:[acyl-carrier-protein] S-acetyltransferase, EC 2.3.1.179, 2.3.1.180, 2.3.1.38, 2.3.1.41, 2.3.1.85, 2.3.1.86
   CoA + acetyl-[acyl-carrier protein] ⇌ acetyl-CoA(4-) + holo-[acyl-carrier protein]  (intracellular)
   Genes: Nther_1357 or Nther_2731 or Nther_2744

25. dodecanoyl-[acyl-carrier-protein]:malonyl-[acyl-carrier-protein] C-acyltransferase (decarboxylating), EC 2.3.1.179, 2.3.1.180, 2.3.1.41, 2.3.1.85, 2.3.1.86
   CO(2) + 3-Oxotetradecanoyl-[acp] + holo-[acyl-carrier protein] ⇌ carboxyacetyl-[acyl-carrier protein] + a dodecanoyl-[acp]  (intracellular)
   Genes: Nther_1362

26. Dodecanoyl-[acyl-carrier protein]:malonyl-CoA C-acyltransferase(decarboxylating, oxoacyl- and enoyl-reducing), EC 1.3.1.9, 2.3.1.86
   H(+) + NADH(2-) + trans-Dodec-2-enoyl-[acp] ⇌ a dodecanoyl-[acp] + NAD(+)  (intracellular)
   Genes: Nther_1358

27. Dodecanoyl-[acyl-carrier protein]: malonyl-CoA C-acyltransferase(decarboxylating, oxoacyl- and enoyl-reducing and thioester-hydrolysing), EC 1.3.1.10, 2.3.1.85
   H(+) + trans-Dodec-2-enoyl-[acp] + NADPH ⇌ NADP(+) + a dodecanoyl-[acp]  (intracellular)
   Genes: Nther_1358

28. Dodecanoyl-[acyl-carrier-protein] hydrolase, EC 3.1.2.14, 3.1.2.21
   H2O + a dodecanoyl-[acp] ⇌ H(+) + laurate + holo-[acyl-carrier protein]  (intracellular)

29. Decanoyl-[acyl-carrier protein]:malonyl-[acyl-carrier-protein] C-acyltransferase (decarboxylating), EC 2.3.1.179, 2.3.1.180, 2.3.1.41, 2.3.1.85, 2.3.1.86
   CO(2) + 3-Oxododecanoyl-[acp] + holo-[acyl-carrier protein] ⇌ decanoyl-[acyl-carrier protein] + carboxyacetyl-[acyl-carrier protein]  (intracellular)
   Genes: Nther_1362

30. Decanoyl-[acyl-carrier protein]:malonyl-CoA C-acyltransferase(decarboxylating, oxoacyl- and enoyl-reducing), EC 1.3.1.9, 2.3.1.86
   H(+) + NADH(2-) + trans-Dec-2-enoyl-[acp] ⇌ decanoyl-[acyl-carrier protein] + NAD(+)  (intracellular)
   Genes: Nther_1358

31. Decanoyl-[acyl-carrier protein]:malonyl-CoA C-acyltransferase(decarboxylating, oxoacyl- and enoyl-reducing and thioester-hydrolysing), EC 1.3.1.10, 2.3.1.85
   H(+) + trans-Dec-2-enoyl-[acp] + NADPH ⇌ decanoyl-[acyl-carrier protein] + NADP(+)  (intracellular)
   Genes: Nther_1358

32. Octanoyl-[acyl-carrier protein]:malonyl-CoA C-acyltransferase(decarboxylating, oxoacyl- and enoyl-reducing and thioester-hydrolysing), EC 1.3.1.10, 2.3.1.85
   H(+) + trans-Oct-2-enoyl-[acp] + NADPH ⇌ NADP(+) + octanoyl-[acyl-carrier protein]  (intracellular)
   Genes: Nther_1358

33. Hexanoyl-[acyl-carrier protein]:oxoacyl- and enoyl-reducing and thioester-hydrolysing), EC 1.3.1.10, 2.3.1.85
   H(+) + trans-Hex-2-enoyl-[acp] + NADPH ⇌ Hexanoyl-[acp] + NADP(+)  (intracellular)
   Genes: Nther_1358

34. Hexanoyl-[acyl-carrier protein]:malonyl-CoA C-acyltransferase(decarboxylating, oxoacyl- and enoyl-reducing), EC 1.3.1.9, 2.3.1.86
   H(+) + NADH(2-) + trans-Hex-2-enoyl-[acp] ⇌ Hexanoyl-[acp] + NAD(+)  (intracellular)
   Genes: Nther_1358

35. hexanoyl-[acyl-carrier protein]:malonyl-[acyl-carrier-protein] C-acyltransferase (decarboxylating), EC 2.3.1.179, 2.3.1.180, 2.3.1.41, 2.3.1.85, 2.3.1.86
   CO(2) + 3-Oxooctanoyl-[acp] + holo-[acyl-carrier protein] ⇌ carboxyacetyl-[acyl-carrier protein] + Hexanoyl-[acp]  (intracellular)
   Genes: Nther_1362

36. Octanoyl-[acyl-carrier protein]:malonyl-[acyl-carrier-protein] C-acyltransferase (decarboxylating), EC 2.3.1.179, 2.3.1.180, 2.3.1.41, 2.3.1.85, 2.3.1.86
   CO(2) + 3-Oxodecanoyl-[acp] + holo-[acyl-carrier protein] ⇌ carboxyacetyl-[acyl-carrier protein] + octanoyl-[acyl-carrier protein]  (intracellular)
   Genes: Nther_1362

37. butyryl-[acyl-carrier protein]:malonyl-[acyl-carrier-protein] C-acyltransferase (decarboxylating), EC 2.3.1.179, 2.3.1.180, 2.3.1.41, 2.3.1.85, 2.3.1.86
   CO(2) + 3-Oxohexanoyl-[acp] + holo-[acyl-carrier protein] ⇌ carboxyacetyl-[acyl-carrier protein] + Butyryl-[acp]  (intracellular)
   Genes: Nther_1362

38. Butyryl-[acyl-carrier protein]:malonyl-CoA C-acyltransferase(decarboxylating, oxoacyl- and enoyl-reducing), EC 1.3.1.9, 2.3.1.86
   H(+) + NADH(2-) + But-2-enoyl-[acyl-carrier protein] ⇌ Butyryl-[acp] + NAD(+)  (intracellular)
   Genes: Nther_1358

39. Butyryl-[acyl-carrier protein]:malonyl-CoA C-acyltransferase(decarboxylating, oxoacyl- and enoyl-reducing and thioester-hydrolysing), EC 1.3.1.10
   H(+) + But-2-enoyl-[acyl-carrier protein] + NADPH ⇌ Butyryl-[acp] + NADP(+)  (intracellular)
   Genes: Nther_1358

40. Octanoyl-[acyl-carrier protein]:malonyl-CoA C-acyltransferase(decarboxylating, oxoacyl- and enoyl-reducing), EC 1.3.1.9, 2.3.1.86
   H(+) + NADH(2-) + trans-Oct-2-enoyl-[acp] ⇌ NAD(+) + octanoyl-[acyl-carrier protein]  (intracellular)
   Genes: Nther_1358

41. R07765, EC 1.3.1.93
   H(+) + NADH(2-) + (2E)-Octadecenoyl-[acp] ⇌ Octadecanoyl-[acyl-carrier protein] + NAD(+)  (intracellular)
   Genes: Nther_1358

42. Malonyl-CoA:[acyl-carrier-protein] S-malonyltransferase, EC 2.3.1.0, 2.3.1.39, 2.3.1.85, 2.3.1.86
   CoA + carboxyacetyl-[acyl-carrier protein] ⇌ malonyl-CoA(5-) + holo-[acyl-carrier protein]  (intracellular)
   Genes: Nther_1359

43. Acetyl-CoA:carbon-dioxide ligase (ADP-forming), EC 6.4.1.2
   H(+) + malonyl-CoA(5-) + ADP + phosphate ⇌ acetyl-CoA(4-) + ATP + bicarbonate  (intracellular)
   Genes: Nther_0844 or Nther_0845 or Nther_0846